One subsystem of Path2Models BMID000000141634, a genome-scale metabolic model of Shewanella baltica (strain OS155 / ATCC BAA-1091): 1 reaction.
The model assigns no subsystems; reactions are grouped by the KEGG pathway of their KEGG reaction, so a group may be only a fragment of its pathway. Arrows are two-way because the pipeline did not curate directions.

1. Protocatechuate:oxygen 3,4-oxidoreductase (decyclizing), EC 1.13.11.3
   2 H(+) + 3-carboxy-cis,cis-muconate(3-) ⇌ 3,4-dihydroxybenzoate + dioxygen  (intracellular)
   KEGG R01631

Subsystem: Polycyclic aromatic hydrocarbon degradation